One subsystem of Leaf67 (apachecolab/GEM-Generation-Pipeline), a genome-scale metabolic model of an organism or community that the file does not name: 7 reactions and 7 genes.

reaction | equation | compartment | EC | gene rule | PMID
4-(cytidine 5'-diphospho)-2-C-methyl-D-erythritol kinase | 4-(cytidine 5'-diphospho)-2-C-methyl-D-erythritol + ATP → 2-phospho-4-(cytidine 5'-diphospho)-2-C-methyl-D-erythritol + ADP + H+ | cytosol | 2.7.1.148 | WP_055999537.1 | -
2-C-methyl-D-erythritol 2,4-cyclodiphosphate synthase | 2-phospho-4-(cytidine 5'-diphospho)-2-C-methyl-D-erythritol → 2-C-methyl-D-erythritol 2,4-cyclodiphosphate + CMP | cytosol | 4.6.1.12 | WP_056003801.1 | -
2C-methyl-D-erythritol 2,4 cyclodiphosphate dehydratase | 2-C-methyl-D-erythritol 2,4-cyclodiphosphate + NADH → 1-hydroxy-2-methyl-2-(E)-butenyl 4-diphosphate + H_2O + NAD+ | cytosol | - | WP_055995785.1 | -
1-hydroxy-2-methyl-2-(E)-butenyl 4-diphosphate reductase (dmpp) | 1-hydroxy-2-methyl-2-(E)-butenyl 4-diphosphate + H+ + NADH → Dimethylallyl diphosphate + H_2O + NAD+ | cytosol | 1.17.1.2 | WP_055996208.1 or WP_056001693.1 | -
1-hydroxy-2-methyl-2-(E)-butenyl 4-diphosphate reductase (ipdp) | 1-hydroxy-2-methyl-2-(E)-butenyl 4-diphosphate + H+ + NADH → H_2O + Isopentenyl diphosphate + NAD+ | cytosol | 1.17.1.2 | WP_055996208.1 or WP_056001693.1 | -
1-deoxy-D-xylulose 5-phosphate synthase | Glyceraldehyde 3-phosphate + H+ + Pyruvate → CO_2 + 1-deoxy-D-xylulose 5-phosphate | cytosol | 2.2.1.7 | WP_055997107.1 | -
1-deoxy-D-xylulose reductoisomerase | 1-deoxy-D-xylulose 5-phosphate + H+ + NADPH → 2-C-methyl-D-erythritol 4-phosphate + NADP+ | cytosol | 1.1.1.267 | WP_055994563.1 | -

Subsystem: Terpenoid backbone biosynthesis